1225197.5 (emmamglass/PATHGENN): Pentose phosphate pathway
Organism: Streptococcus mutans B04Sm5
13 reactions and 19 genes.
The model file names no subsystems; reactions are grouped by the subsystem or pathway that their identifiers have in BiGG, VMH, KEGG or MetaCyc, so a group may be only a fragment of its pathway.
Identifiers like prot:BTA34_07815 are KEGG genes, often of other species, which seem to stand in for this genome's matching genes.

1. Ribokinase (rxn33469_c), EC 2.7.1.15
   ATP + D-Ribose <-> ADP + ribose-5-phosphate + H+  (cytosol)
   Genes: prot:BTA34_07815 or mbj:KQ51_01759 or sera:Ser39006_000710 or rgn:RGna_10865

2. 5-phosphoribose pyrophosphorylase (rxn38273_c), EC 2.7.6.1
   ATP + ribose-5-phosphate <-> AMP + H+ + PRPP  (cytosol)
   Genes: smu:SMU_1050 or smu:SMU_23

3. 5-phosphoribose isomerase (rxn38284_c), EC 5.3.1.6
   ribose-5-phosphate <-> D-Ribulose5-phosphate  (cytosol)
   Genes: smj:SMULJ23_0819 or xfu:XFF4834R_chr00830

4. Phosphogluconate Dehydrogenase (Decarboxylating) (rxn38009_c), EC 1.1.1.351, 1.1.1.44
   6-Phospho-D-gluconate + NADP <-> D-Ribulose5-phosphate + NADPH + CO2  (cytosol)
   Genes: snu:SPNA45_01674

5. Erythrose-4-Phosphate Epimerase (rxn28146_c), EC 5.1.3.1
   D-Ribulose5-phosphate <-> D-Xylulose5-phosphate  (cytosol)
   Genes: smc:SmuNN2025_1598

6. Transketolase (rxn34273_c), EC 2.2.1.1
   D-Xylulose5-phosphate + alpha-D-Ribose 5-phosphate <-> Glyceraldehyde3-phosphate + Sedoheptulose7-phosphate  (cytosol)
   Genes: apv:Apar_0129 or smj:SMULJ23_1679

7. Transaldolase (rxn33318_c), EC 2.2.1.2
   Sedoheptulose7-phosphate + Glyceraldehyde3-phosphate <-> D-fructose-6-phosphate + D-Erythrose4-phosphate  (cytosol)
   Genes: sub:SUB0161 or scp:HMPREF0833_11717

8. D-Fructose 6-phosphate:D-glyceraldehyde-3-phosphate glycolaldehyde transferase (rxn27536_c), EC 2.2.1.1
   D-Xylulose5-phosphate + D-Erythrose4-phosphate <-> Glyceraldehyde3-phosphate + 6-O-phosphonato-beta-D-fructofuranose  (cytosol)
   Genes: apv:Apar_0129 or smj:SMULJ23_1679

9. 2-Deoxy-D-Ribose-5-Phosphate Acetaldehyde-Lyase (D-Glyceraldehyde-3-Phosphate-Forming) (rxn00784_c), EC 4.1.2.4
   deoxyribose-5-phosphate <-> Acetaldehyde + Glyceraldehyde3-phosphate  (cytosol)
   Genes: smu:SMU_1123

10. Phosphoglucomutase (rxn34262_c), EC 5.4.2.2, 5.4.2.7
   Ribose 1-phosphate <-> alpha-D-Ribose 5-phosphate  (cytosol)
   Genes: salx:SALLE_v1c03860 or smu:SMU_1233 or smu:SMU_1077

11. 2-Deoxy-D-ribose 1-phosphate 1,5-phosphomutase (rxn01986_c), EC 5.4.2.7
   deoxyribose-1-phosphate <-> deoxyribose-5-phosphate  (cytosol)
   Genes: smu:SMU_1233

12. Deoxyribokinase (rxn01987_c), EC 2.7.1.15
   deoxyribose-5-phosphate + ADP + H+ <-> Thyminose + ATP  (cytosol)
   Genes: prot:BTA34_07815 or mbj:KQ51_01759 or sera:Ser39006_000710 or rgn:RGna_10865

13. ATP:(R)-glycerate 2-phosphotransferase (rxn27876_c), EC 2.7.1.-, 2.7.1.165, 2.7.1.31
   Glycerate + ATP <-> ADP + H+ + 2-Phospho-D-glycerate  (cytosol)
   Genes: smc:SmuNN2025_0805

Genes: prot:BTA34_07815, mbj:KQ51_01759, sera:Ser39006_000710, rgn:RGna_10865, smu:SMU_1050, smu:SMU_23, salx:SALLE_v1c03860, smu:SMU_1233, smu:SMU_1077, snu:SPNA45_01674, smj:SMULJ23_0819, xfu:XFF4834R_chr00830, sub:SUB0161, scp:HMPREF0833_11717, apv:Apar_0129, smj:SMULJ23_1679, smu:SMU_1123, smc:SmuNN2025_0805, smc:SmuNN2025_1598